One subsystem of 1352.8996 (emmamglass/PATHGENN), a genome-scale metabolic model of Enterococcus faecium: 6 reactions and 6 genes.
The model file names no subsystems; reactions are grouped by the subsystem or pathway that their identifiers have in BiGG, VMH, KEGG or MetaCyc, so a group may be only a fragment of its pathway.
Gene identifiers with a prefix, such as lrs:PX52LOC_03170, appear to be sequence matches in KEGG and can belong to other species.

- N-Formylkynurenine + H2O ⇌ Formate + L-Kynurenine + H+ in the cytosol. Arylformamidase (EC 3.5.1.9), encoded by lrs:PX52LOC_03170.
- 5-Hydroxy-N-formylkynurenine + H2O ⇌ 5-Hydroxykynurenine + Formate + H+ in the cytosol. Aryl-formylamine amidohydrolase (EC 3.5.1.9), encoded by lrs:PX52LOC_03170.
- Formylanthranilate + H2O ⇌ Anthranilate + Formate + H+ in the cytosol. N-Formylanthranilate amidohydrolase (EC 3.5.1.9), encoded by lrs:PX52LOC_03170.
- Indole-3-acetamide + H2O → Indoleacetate + NH3 in the cytosol. Indole Acetamide Hydrolase (EC 3.5.1.4), encoded by lagg:B0E33_10030 or efc:EFAU004_00894 or vei:Veis_0353.
- 2 3-Hydroxyanthranilate + 4 O2 → 2 O2- + Cinnavalininate + 2 H2O2 + 2 H+ in the cytosol. Hydorogen-peroxide:hydrogen-peroxide oxidoreductase (EC 1.11.1.21, 1.11.1.6), encoded by rsa:RSal33209_0845.
- Serotonin + Acetyl-CoA → N-Acetylserotonin + CoA + H+ in the cytosol. Acetyl-CoA:aralkylamine N-acetyltransferase (EC 2.3.1.87), encoded by sff:FOB90_08355.

Genes: lrs:PX52LOC_03170, lagg:B0E33_10030, efc:EFAU004_00894, vei:Veis_0353, rsa:RSal33209_0845, sff:FOB90_08355

Subsystem: Tryptophan metabolism